Lysine metabolism in Edwardsiella tarda C07 087
Subsystem of AGORA2 Edwardsiella tarda C07 087, a genome-scale metabolic model of Edwardsiella tarda C07 087, version 2.01. It holds 12 reactions and 21 genes.

1. Lysine biosynthesis AAA pathway 2/AcetylCoA to Lysine
   N2-Acetyl-L-aminoadipyl-delta-phosphate + NADPH -> N2-Acetyl-L-aminoadipate semialdehyde + NADP+ + phosphate  (cytosol)
   Genes: ETAC_RS16025 or WP_015462476.1 or WP_015461940.1
   MetaNetX MNXR22677

2. N2-(D-1-carboxylethyl)-L-lysine:NADP+ oxidoreductase (L-lysine-forming)
   H2O + Lysopine + NADP+ <-> H+ + L-lysine + NADPH + Pyruvate  (cytosol)
   Genes: ETAC_RS16285 or proC [WP_012850197.1]

3. Lysine 2,3-aminomutase (EC 5.4.3.2)
   L-lysine <-> (3S)-3,6-Diaminohexanoate  (cytosol)
   Genes: ETAC_RS01465
   MetaNetX MNXR3345

4. lysine decarboxylase, EC 4.1.1.18
   H+ + L-lysine -> 1,5-Diaminopentane + CO2  (cytosol)
   Genes: WP_012849785.1 or (ETAC_RS03735 or ETAC_RS01250 or ETAC_RS14490)
   MetaNetX MNXR3346

5. HMR 6975, EC 2.1.1.43
   S-Adenosyl-L-methionine + Peptidyl-L-lysine -> Protein N6-Methyl-L-Lysine + S-Adenosyl-L-homocysteine  (cytosol)
   Genes: ETAC_RS10985
   Rhea 51739; KEGG R03875

6. S-Adenosyl-L-Methionine:Cytochrome-C-L-Lysine N6-Methyltransferase, EC 2.1.1.43
   Protein N6-Methyl-L-Lysine + S-Adenosyl-L-methionine -> Protein N6,N6-dimethyl-L-lysine + S-Adenosyl-L-homocysteine  (cytosol)
   Genes: ETAC_RS10985
   Rhea 54199; KEGG R04866

7. L-2-Amino-6-oxopimelate conversion to 2,3,4,5-Tetrahydrodipicolinate (spontaneous)
   L-2-Amino-6-oxopimelate -> H2O + H+ + 2,3,4,5-Tetrahydrodipicolinate  (cytosol)
   MetaNetX MNXR15641

8. tetrahydrodipicolinate succinylase, EC 2.3.1.117
   H2O + Succinyl-CoA + 2,3,4,5-Tetrahydrodipicolinate -> CoA + N-Succinyl-2-L-amino-6-oxoheptanedioate  (cytosol)
   Genes: (ETAC_RS03620 or dapD [WP_012847603.1]) or (dapD [WP_012847603.1] or ETAC_RS03620)
   MetaNetX MNXR5036

9. succinyldiaminopimelate transaminase, EC 2.6.1.17
   2-Oxoglutarate + N-Succinyl-LL-2,6-diaminoheptanedioate <-> L-glutamate + N-Succinyl-2-L-amino-6-oxoheptanedioate  (cytosol)
   Genes: ETAC_RS15555
   MetaNetX MNXR32377

10. succinyl-diaminopimelate desuccinylase, EC 3.5.1.18
   H2O + N-Succinyl-LL-2,6-diaminoheptanedioate -> LL-2,6-Diaminoheptanedioate + Succinate  (cytosol)
   Genes: ETAC_RS05310
   MetaNetX MNXR4792

11. diaminopimelate epimerase, EC 5.1.1.7
   LL-2,6-Diaminoheptanedioate <-> meso-2,6-Diaminoheptanedioate  (cytosol)
   Genes: dapF [WP_012847002.1] or ETAC_RS00470
   MetaNetX MNXR1432

12. diaminopimelate decarboxylase, EC 4.1.1.20
   meso-2,6-Diaminoheptanedioate + H+ -> CO2 + L-lysine  (cytosol)
   Genes: lysA [WP_015462263.1] or ETAC_RS14070 or ETAC_RS14845 or WP_015462368.1
   MetaNetX MNXR1430